One subsystem of AGORA2 Enterococcus faecalis V583, a genome-scale metabolic model of Enterococcus faecalis V583, version 2.01: 3 reactions and 2 genes.

reaction | equation | compartment | EC | gene rule | PMID
acetolactate decarboxylase | (S)-2-Acetolactate + H+ → (R)-Acetoin + CO2 | cytosol | 4.1.1.5 | 6666666.59017.peg.1167 | -
acetoin dehydrogenase complex | (R)-Acetoin + CoA + NAD+ ⇌ Acetaldehyde + Acetyl-CoA + H+ + NADH | cytosol | 2.3.1.190 | - | -
Butyrate kinase, reversible | ATP + Butyrate ⇌ ADP + Butanoyl phosphate | cytosol | 2.7.2.7 | 6666666.59017.peg.1598 | -

Genes: 6666666.59017.peg.1167, 6666666.59017.peg.1598

Subsystem: Butanoate metabolism